Lactobacillus saniviri JCM 17471 = DSM 24301 (Tjmoutinho/Lactobacillus): Valine, leucine and isoleucine degradation
Organism: Lacticaseibacillus saniviri JCM 17471 = DSM 24301
4 reactions and 2 genes.
The model file names no subsystems; reactions are grouped by the subsystem or pathway that their identifiers have in BiGG, VMH, KEGG or MetaCyc, so a group may be only a fragment of its pathway.

1. L-Isoleucine:2-oxoglutarate aminotransferase, EC 2.6.1.42
   2-Oxoglutarate + L-Isoleucine <=> L-Glutamate + 3MOP  (cytosol)
   Genes: 1293598_._4_._peg_._288

2. L-Valine:2-oxoglutarate aminotransferase, EC 2.6.1.42, 2.6.1.6
   2-Oxoglutarate + L-Valine <=> L-Glutamate + 3-Methyl-2-oxobutanoate  (cytosol)
   Genes: 1293598_._4_._peg_._288

3. L-Leucine:2-oxoglutarate aminotransferase, EC 2.6.1.42, 2.6.1.6, 2.6.1.67
   2-Oxoglutarate + L-Leucine <=> L-Glutamate + 4MOP  (cytosol)
   Genes: 1293598_._4_._peg_._288

4. acetyl-CoA:propanoyl-CoA 2-C-acetyltransferase, EC 2.3.1.16, 2.3.1.9
   Acetyl-CoA + Propionyl-CoA <=> CoA + 2-Methylacetoacetyl-CoA  (cytosol)
   Genes: 1293598_._4_._peg_._2022

Genes: 1293598_._4_._peg_._288, 1293598_._4_._peg_._2022